Pentose phosphate pathway in Terriglobus saanensis SP1PR4
Subsystem of KBase model GCF_000179915.2, a genome-scale metabolic model of Terriglobus saanensis SP1PR4. It holds 16 reactions and 22 genes.
The model file names no subsystems; reactions are grouped by the subsystem or pathway that their identifiers have in BiGG, VMH, KEGG or MetaCyc, so a group may be only a fragment of its pathway.

1. ATP:D-ribose 5-phosphotransferase (rxn00772_c0), EC 2.7.1.15
   ATP + D-Ribose <=> ADP + H+ + ribose-5-phosphate  (cytosol)
   Genes: ACIPR4_RS14175 and ACIPR4_RS05065 and ACIPR4_RS11235 and ACIPR4_RS03550

2. D-ribose-5-phosphate aldose-ketose-isomerase (rxn00777_c0), EC 5.3.1.6
   ribose-5-phosphate <=> D-Ribulose5-phosphate  (cytosol)
   Genes: ACIPR4_RS05355 or ACIPR4_RS02530

3. D-Ribulose-5-phosphate 3-epimerase (rxn01116_c0), EC 5.1.3.1
   D-Ribulose5-phosphate <=> D-Xylulose5-phosphate  (cytosol)
   Genes: ACIPR4_RS02625

4. D-Xylulose 5-phosphate D-glyceraldehyde-3-phosphate-lyase (adding phosphate; acetyl-phosphate-forming) (rxn01187_c0), EC 4.1.2.22, 4.1.2.9
   Phosphate + D-Xylulose5-phosphate => H2O + Glyceraldehyde3-phosphate + Acetylphosphate  (cytosol)
   Genes: ACIPR4_RS02415

5. 2-dehydro-3-deoxy-D-gluconate-6-phosphate D-glyceraldehyde-3-phosphate-lyase (rxn03884_c0), EC 4.1.2.-, 4.1.2.14
   2-Keto-3-deoxy-6-phosphogluconate <=> Pyruvate + Glyceraldehyde3-phosphate  (cytosol)
   Genes: ACIPR4_RS08430

6. sedoheptulose-7-phosphate:D-glyceraldehyde-3-phosphate glyceronetransferase (rxn01333_c0), EC 2.2.1.2
   Glyceraldehyde3-phosphate + Sedoheptulose7-phosphate <=> D-fructose-6-phosphate + D-Erythrose4-phosphate  (cytosol)
   Genes: ACIPR4_RS00715

7. 2-deoxy-D-ribose-5-phosphate acetaldehyde-lyase (D-glyceraldehyde-3-phosphate-forming) (rxn00784_c0), EC 4.1.2.4
   deoxyribose-5-phosphate <=> Acetaldehyde + Glyceraldehyde3-phosphate  (cytosol)
   Genes: ACIPR4_RS09355

8. Sedoheptulose-7-phosphate:D-glyceraldehyde-3-phosphate glycolaldehyde transferase (rxn01200_c0), EC 2.2.1.1
   Glyceraldehyde3-phosphate + Sedoheptulose7-phosphate <=> ribose-5-phosphate + D-Xylulose5-phosphate  (cytosol)
   Genes: ACIPR4_RS02525

9. ATP:D-ribose-5-phosphate diphosphotransferase (rxn00770_c0), EC 2.7.6.1
   ATP + ribose-5-phosphate <=> AMP + H+ + PRPP  (cytosol)
   Genes: ACIPR4_RS19695

10. ATP:2-dehydro-3-deoxy-D-gluconate 6-phosphotransferase (rxn01123_c0), EC 2.7.1.178, 2.7.1.45
   ATP + 2-keto-3-deoxygluconate <=> ADP + H+ + 2-Keto-3-deoxy-6-phosphogluconate  (cytosol)
   Genes: ACIPR4_RS08425

11. Deoxyribokinase (rxn01987_c0), EC 2.7.1.15
   ADP + H+ + deoxyribose-5-phosphate <=> ATP + Thyminose  (cytosol)
   Genes: ACIPR4_RS14175 and ACIPR4_RS05065 and ACIPR4_RS11235 and ACIPR4_RS03550

12. beta-D-Glucose-6-phosphate:NADP+ 1-oxoreductase (rxn01975_c0), EC 1.1.1.49
   NADP + beta-D-Glucose 6-phosphate <=> NADPH + H+ + 6-phospho-D-glucono-1-5-lactone  (cytosol)
   Genes: ACIPR4_RS08695 and ACIPR4_RS02550

13. 6-Phospho-D-glucono-1,5-lactone lactonohydrolase (rxn01476_c0), EC 3.1.1.31
   H2O + 6-phospho-D-glucono-1-5-lactone => H+ + 6-Phospho-D-gluconate  (cytosol)
   Genes: ACIPR4_RS02555 or ACIPR4_RS08475

14. 6-Phospho-D-gluconate:NADP+ 2-oxidoreductase (decarboxylating) (rxn01115_c0), EC 1.1.1.351, 1.1.1.44
   NADP + 6-Phospho-D-gluconate => NADPH + CO2 + D-Ribulose5-phosphate  (cytosol)
   Genes: ACIPR4_RS02545 and ACIPR4_RS04245

15. ATP:D-Gluconate 6-phosphotransferase (rxn01275_c0), EC 2.7.1.12
   ATP + GLCN <=> ADP + H+ + 6-Phospho-D-gluconate  (cytosol)
   Genes: ACIPR4_RS08380

16. D-Glucono-1,5-lactone lactonohydrolase (rxn01107_c0), EC 3.1.1.17
   H2O + Gluconolactone => H+ + GLCN  (cytosol)
   Genes: ACIPR4_RS20540

Genes: ACIPR4_RS08430, ACIPR4_RS05355, ACIPR4_RS02530, ACIPR4_RS14175, ACIPR4_RS05065, ACIPR4_RS11235, ACIPR4_RS03550, ACIPR4_RS08425, ACIPR4_RS02625, ACIPR4_RS02555, ACIPR4_RS08475, ACIPR4_RS00715, ACIPR4_RS09355, ACIPR4_RS19695, ACIPR4_RS02545, ACIPR4_RS04245, ACIPR4_RS02415, ACIPR4_RS02525, ACIPR4_RS08380, ACIPR4_RS08695, ACIPR4_RS02550, ACIPR4_RS20540